Gut microbiome atlas model msp_0437c: alpha-Linolenic acid metabolism
Organism: Actinomyces oris (metagenomic species pangenome msp_0437c)
6 reactions.
The model file names no subsystems; reactions are grouped by the subsystem or pathway that their identifiers have in BiGG, VMH, KEGG or MetaCyc, so a group may be only a fragment of its pathway.

1. rxn07679, EC 4.2.1.17, 4.2.1.74
   H2O + trans-2-Enoyl-OPC8-CoA -> 3-Hydroxy-OPC8-CoA  (cytosol)

2. rxn07681, EC 2.3.1.16
   CoA + 3-Oxo-OPC8-CoA -> Acetyl-CoA + OPC6-CoA  (cytosol)

3. rxn07683, EC 4.2.1.17, 4.2.1.74
   H2O + trans-2-Enoyl-OPC6-CoA -> 3-Hydroxy-OPC6-CoA  (cytosol)

4. rxn07685, EC 2.3.1.16
   CoA + 3-Oxo-OPC6-CoA -> Acetyl-CoA + OPC4-CoA  (cytosol)

5. rxn07687, EC 4.2.1.17, 4.2.1.74
   H2O + trans-2-Enoyl-OPC4-CoA -> 3-Hydroxy-OPC4-CoA  (cytosol)

6. rxn07689, EC 2.3.1.16
   CoA + 3-Oxo-OPC4-CoA -> Acetyl-CoA + (+)-7-Isojasmonic acid CoA  (cytosol)